A KEGG organism pathway
Organism: Mycobacterium sp. EPa45 (Prokaryotes > Bacteria > Actinomycetota > Mycobacterium)
The steps and any description are KEGG's general ones. This genome's genes are matched to them by orthology.

[Reaction sequence 1]
1) Cob(II)yrinate a,c diamide => Adenosyl cobyrinate a,c diamide. 2 ATP + 2 Cob(II)yrinate a,c diamide + [Reduced NADPH---hemoprotein reductase] <=> 2 Triphosphate + 2 Adenosyl cobyrinate a,c diamide + [Oxidized NADPH---hemoprotein reductase] (R12184, EC 2.5.1.17). Catalysed by cob(I)alamin adenosyltransferase: AB431_22185; cob(I)alamin adenosyltransferase: AB431_11270.
2) Adenosyl cobyrinate a,c diamide => Adenosyl cobyrinate hexaamide. Adenosyl cobyrinate a,c diamide + 4 L-Glutamine + 4 ATP + 4 H2O <=> Adenosyl cobyrinate hexaamide + 4 L-Glutamate + 4 Orthophosphate + 4 ADP (R05225, EC 6.3.5.10). Catalysed by adenosylcobyric acid synthase: AB431_11035.
3) Adenosyl cobyrinate hexaamide => Adenosyl cobinamide. ATP + Adenosyl cobyrinate hexaamide + (R)-1-Aminopropan-2-ol <=> ADP + Orthophosphate + Adenosyl cobinamide (R07302, EC 6.3.1.10). Catalysed by adenosylcobinamide-phosphate synthase: AB431_19085.
4) Adenosyl cobinamide => Adenosyl cobinamide phosphate. Adenosyl cobinamide + ATP <=> Adenosyl cobinamide phosphate + ADP (R05221, EC 2.7.1.156). Catalysed by adenosylcobinamide kinase / adenosylcobinamide-phosphate guanylyltransferase: AB431_18855. Alternatively: Adenosyl cobinamide + GTP <=> Adenosyl cobinamide phosphate + GDP (R06558, EC 2.7.1.156). Catalysed by adenosylcobinamide kinase / adenosylcobinamide-phosphate guanylyltransferase: AB431_18855.
Alternative to steps 3-4: Adenosyl cobyrinate hexaamide => Adenosyl cobinamide phosphate. Adenosyl cobyrinate hexaamide + D-1-Aminopropan-2-ol O-phosphate + ATP <=> Adenosyl cobinamide phosphate + ADP + Orthophosphate (R06529, EC 6.3.1.10). Catalysed by adenosylcobinamide-phosphate synthase: AB431_19085.
5) Adenosyl cobinamide phosphate => Adenosine-GDP-cobinamide. Adenosyl cobinamide phosphate + GTP <=> Adenosine-GDP-cobinamide + Diphosphate (R05222, EC 2.7.7.62). Catalysed by adenosylcobinamide kinase / adenosylcobinamide-phosphate guanylyltransferase: AB431_18855.
6) New starting compound: Dimethylbenzimidazole => N1-(5-Phospho-alpha-D-ribosyl)-5,6-dimethylbenzimidazole. Nicotinate D-ribonucleotide + Dimethylbenzimidazole <=> Nicotinate + N1-(5-Phospho-alpha-D-ribosyl)-5,6-dimethylbenzimidazole + H+ (R04148, EC 2.4.2.21). Catalysed by nicotinate-nucleotide--dimethylbenzimidazole phosphoribosyltransferase: AB431_18860.
7) N1-(5-Phospho-alpha-D-ribosyl)-5,6-dimethylbenzimidazole => alpha-Ribazole. N1-(5-Phospho-alpha-D-ribosyl)-5,6-dimethylbenzimidazole + H2O <=> alpha-Ribazole + Orthophosphate (R04594, EC 3.1.3.73). Catalysed by ribonuclease H / adenosylcobalamin/alpha-ribazole phosphatase: AB431_19055.
8) Adenosine-GDP-cobinamide + alpha-Ribazole => Cobamide coenzyme. Cobamide coenzyme + GMP <=> Adenosine-GDP-cobinamide + alpha-Ribazole (R05223, EC 2.7.8.26). Catalysed by adenosylcobinamide-GDP ribazoletransferase: AB431_18865.

[Reaction sequence 2]
1) L-Glutamyl-tRNA(Glu) => (S)-4-Amino-5-oxopentanoate. L-Glutamyl-tRNA(Glu) + NADPH + H+ <=> (S)-4-Amino-5-oxopentanoate + tRNA(Glu) + NADP+ (R04109, EC 1.2.1.70). Catalysed by glutamyl-tRNA reductase: AB431_03900.
2) (S)-4-Amino-5-oxopentanoate => 5-Aminolevulinate. 5-Aminolevulinate <=> (S)-4-Amino-5-oxopentanoate (R02272, EC 5.4.3.8). Catalysed by glutamate-1-semialdehyde 2,1-aminomutase: AB431_04010.
3) 5-Aminolevulinate => Porphobilinogen. 2 5-Aminolevulinate <=> Porphobilinogen + 2 H2O (R00036, EC 4.2.1.24). Catalysed by porphobilinogen synthase: AB431_03915.
4) Porphobilinogen => Hydroxymethylbilane. 4 Porphobilinogen + H2O <=> Hydroxymethylbilane + 4 Ammonia (R00084, EC 2.5.1.61). Catalysed by hydroxymethylbilane synthase: AB431_03905.
5) Hydroxymethylbilane => Uroporphyrinogen III. Hydroxymethylbilane <=> Uroporphyrinogen III + H2O (R03165, EC 4.2.1.75). Catalysed by uroporphyrinogen-III synthase: AB431_13840; uroporphyrinogen III methyltransferase / synthase: AB431_03910.
6) Uroporphyrinogen III => Coproporphyrinogen III. Uroporphyrinogen III <=> Coproporphyrinogen III + 4 CO2 (R03197, EC 4.1.1.37). Catalysed by uroporphyrinogen decarboxylase: AB431_12010.
7) Coproporphyrinogen III => Coproporphyrin III. Coproporphyrinogen III + 3 Oxygen <=> Coproporphyrin III + 3 Hydrogen peroxide (R04178, EC 1.3.3.15). Catalysed by protoporphyrinogen/coproporphyrinogen III oxidase: AB431_12015.
8) Coproporphyrin III => Fe-coproporphyrin III. Fe-coproporphyrin III + 2 H+ <=> Coproporphyrin III + Fe2+ (R11329, EC 4.99.1.9). Catalysed by protoporphyrin/coproporphyrin ferrochelatase: AB431_13625.
9) Fe-coproporphyrin III => Heme. Fe-coproporphyrin III + 2 Hydrogen peroxide <=> Heme + 2 CO2 + 4 H2O (R11522, EC 1.3.98.5). Catalysed by hydrogen peroxide-dependent heme synthase: AB431_12020.

[Reaction sequence 3]
1) L-Glutamyl-tRNA(Glu) => (S)-4-Amino-5-oxopentanoate. Reaction R04109 (AB431_03900), as in step 1 of reaction sequence 2.
2) (S)-4-Amino-5-oxopentanoate => 5-Aminolevulinate. Reaction R02272 (AB431_04010), as in step 2 of reaction sequence 2.
3) 5-Aminolevulinate => Porphobilinogen. Reaction R00036 (AB431_03915), as in step 3 of reaction sequence 2.
4) Porphobilinogen => Hydroxymethylbilane. Reaction R00084 (AB431_03905), as in step 4 of reaction sequence 2.
5) Hydroxymethylbilane => Uroporphyrinogen III. Reaction R03165 (AB431_13840, AB431_03910), as in step 5 of reaction sequence 2.
6) Uroporphyrinogen III => Precorrin 2. 2 S-Adenosyl-L-methionine + Uroporphyrinogen III <=> 2 S-Adenosyl-L-homocysteine + Precorrin 2 (R03194, EC 2.1.1.107). Catalysed by uroporphyrin-III C-methyltransferase / precorrin-2 dehydrogenase / sirohydrochlorin ferrochelatase: AB431_11280; uroporphyrinogen III methyltransferase / synthase: AB431_03910.
7) Precorrin 2 => Sirohydrochlorin. Precorrin 2 + NAD+ <=> Sirohydrochlorin + NADH + H+ (R03947, EC 1.3.1.76). Catalysed by uroporphyrin-III C-methyltransferase / precorrin-2 dehydrogenase / sirohydrochlorin ferrochelatase: AB431_11280.
8) Sirohydrochlorin => Siroheme. Siroheme + 2 H+ <=> Fe2+ + Sirohydrochlorin (R02864, EC 4.99.1.4). Catalysed by uroporphyrin-III C-methyltransferase / precorrin-2 dehydrogenase / sirohydrochlorin ferrochelatase: AB431_11280.

[Reaction sequence 4]
1) Uroporphyrinogen III => Precorrin 2. Reaction R03194 (AB431_11280, AB431_03910), as in step 6 of reaction sequence 3.
2) Precorrin 2 => Precorrin 3A. S-Adenosyl-L-methionine + Precorrin 2 <=> S-Adenosyl-L-homocysteine + Precorrin 3A + H+ (R03948, EC 2.1.1.130). Catalysed by precorrin-2 C20-methyltransferase / precorrin-3B C17-methyltransferase: AB431_14740.
3) Precorrin 3A => Precorrin 3B. Precorrin 3A + Oxygen + NADH + H+ <=> Precorrin 3B + NAD+ + H2O (R05217, EC 1.14.13.83). Catalysed by precorrin-3B synthase: AB431_14750.
4) Precorrin 3B => Precorrin 4. S-Adenosyl-L-methionine + Precorrin 3B <=> S-Adenosyl-L-homocysteine + Precorrin 4 (R05180, EC 2.1.1.131). Catalysed by precorrin-2 C20-methyltransferase / precorrin-3B C17-methyltransferase: AB431_14740.
5) Precorrin 4 => Precorrin 5. S-Adenosyl-L-methionine + Precorrin 4 <=> S-Adenosyl-L-homocysteine + Precorrin 5 (R05181, EC 2.1.1.133). Catalysed by precorrin-4/cobalt-precorrin-4 C11-methyltransferase: AB431_14725.
6) Precorrin 5 => Precorrin 6X. Precorrin 6X + Acetate + S-Adenosyl-L-homocysteine <=> Precorrin 5 + S-Adenosyl-L-methionine + H2O (R05219, EC 2.1.1.152). Catalysed by precorrin-6A synthase: AB431_24145.
7) Precorrin 6X => Precorrin 6Y. Precorrin 6Y + NADP+ <=> Precorrin 6X + NADPH + H+ (R05150, EC 1.3.1.54). Catalysed by precorrin-6A/cobalt-precorrin-6A reductase: AB431_14730.
8) Precorrin 6Y => Precorrin 8X. 2 S-Adenosyl-L-methionine + Precorrin 6Y <=> 2 S-Adenosyl-L-homocysteine + Precorrin 8X + CO2 (R05149, EC 2.1.1.132). Catalysed by precorrin-6B C5,15-methyltransferase / cobalt-precorrin-6B C5,C15-methyltransferase: AB431_14720.
9) Precorrin 8X <=> Hydrogenobyrinate (R05177, EC 5.4.99.61). Catalysed by precorrin-8X/cobalt-precorrin-8 methylmutase: AB431_14745.
10) Hydrogenobyrinate => Hydrogenobyrinate a,c diamide. Hydrogenobyrinate + 2 L-Glutamine + 2 ATP + 2 H2O <=> Hydrogenobyrinate a,c diamide + 2 Orthophosphate + 2 L-Glutamate + 2 ADP (R05224, EC 6.3.5.9). Catalysed by cobyrinic acid a,c-diamide synthase: AB431_11275.
11) Hydrogenobyrinate a,c diamide => Cob(II)yrinate a,c diamide. Hydrogenobyrinate a,c diamide + Cobalt ion + ATP + H2O <=> Cob(II)yrinate a,c diamide + Orthophosphate + ADP + H+ (R05227, EC 6.6.1.2). Catalysed by cobaltochelatase CobN: cobN (AB431_14790).

[Reaction sequence 5 (genes listed for only part of it)]
1) L-Glutamate => L-Glutamyl-tRNA(Glu). tRNA(Glu) + L-Glutamate + ATP <=> L-Glutamyl-tRNA(Glu) + Diphosphate + AMP (R05578, EC 6.1.1.17). Catalysed by glutamyl-tRNA synthetase: AB431_27635, AB431_10435.
2) L-Glutamyl-tRNA(Glu) => (S)-4-Amino-5-oxopentanoate. Reaction R04109 (AB431_03900), as in step 1 of reaction sequence 2.
3) (S)-4-Amino-5-oxopentanoate => 5-Aminolevulinate. Reaction R02272 (AB431_04010), as in step 2 of reaction sequence 2.
4) 5-Aminolevulinate => Porphobilinogen. Reaction R00036 (AB431_03915), as in step 3 of reaction sequence 2.
5) Porphobilinogen => Hydroxymethylbilane. Reaction R00084 (AB431_03905), as in step 4 of reaction sequence 2.
6) Hydroxymethylbilane => Uroporphyrinogen III. Reaction R03165 (AB431_13840, AB431_03910), as in step 5 of reaction sequence 2.
7) Uroporphyrinogen III => Coproporphyrinogen III. Reaction R03197 (AB431_12010), as in step 6 of reaction sequence 2.
8) Coproporphyrinogen III => Protoporphyrinogen IX. Reaction R03220 or R06895. No gene is listed for this step.
9) Protoporphyrinogen IX => Protoporphyrin. Protoporphyrinogen IX + 3 Oxygen <=> Protoporphyrin + 3 Hydrogen peroxide (R03222, EC 1.3.3.4). Catalysed by protoporphyrinogen/coproporphyrinogen III oxidase: AB431_12015.
10) Protoporphyrin => Heme. Protoporphyrin + Fe2+ <=> Heme + 2 H+ (R00310, EC 4.98.1.1). Catalysed by protoporphyrin/coproporphyrin ferrochelatase: AB431_13625.

[Further reactions]
Cobalt-sirohydrochlorin => Cobalt-factor III. Cobalt-sirohydrochlorin + S-Adenosyl-L-methionine <=> Cobalt-factor III + S-Adenosyl-L-homocysteine (R05808, EC 2.1.1.151). Catalysed by precorrin-2 C20-methyltransferase / precorrin-3B C17-methyltransferase: AB431_14740.
Cobalt-precorrin 4 => Cobalt-precorrin 5A. Cobalt-precorrin 4 + S-Adenosyl-L-methionine <=> Cobalt-precorrin 5A + S-Adenosyl-L-homocysteine (R05810, EC 2.1.1.271). Catalysed by precorrin-4/cobalt-precorrin-4 C11-methyltransferase: AB431_14725.
Cobalt-precorrin 6 => Cobalt-dihydro-precorrin 6. Cobalt-precorrin 6 + NADH + H+ <=> Cobalt-dihydro-precorrin 6 + NAD+ (R05812, EC 1.3.1.106). Catalysed by precorrin-6A/cobalt-precorrin-6A reductase: AB431_14730.
Cobalt-dihydro-precorrin 6 => Cobalt-precorrin 7. Cobalt-dihydro-precorrin 6 + S-Adenosyl-L-methionine <=> Cobalt-precorrin 7 + S-Adenosyl-L-homocysteine + CO2 (R07774, EC 2.1.1.196). Catalysed by precorrin-6B C5,15-methyltransferase / cobalt-precorrin-6B C5,C15-methyltransferase: AB431_14720.
Cobalt-precorrin 7 => Cobalt-precorrin 8. Cobalt-precorrin 7 + S-Adenosyl-L-methionine <=> Cobalt-precorrin 8 + S-Adenosyl-L-homocysteine (R07775, EC 2.1.1.289). Catalysed by precorrin-6B C5,15-methyltransferase / cobalt-precorrin-6B C5,C15-methyltransferase: AB431_14720.
Cobalt-precorrin 8 <=> Cobyrinate (R05814, EC 5.4.99.60). Catalysed by precorrin-8X/cobalt-precorrin-8 methylmutase: AB431_14745.
Cobyrinate => Cob(II)yrinate a,c diamide. Cobyrinate + 2 L-Glutamine + 2 ATP + 2 H2O <=> Cob(II)yrinate a,c diamide + 2 L-Glutamate + 2 ADP + 2 Orthophosphate (R05815, EC 6.3.5.11). Catalysed by cobyrinic acid a,c-diamide synthase: AB431_11275.
Cob(I)yrinate a,c diamide => Adenosyl cobyrinate a,c diamide. Cob(I)yrinate a,c diamide + ATP <=> Adenosyl cobyrinate a,c diamide + Triphosphate (R05220, EC 2.5.1.17). Catalysed by cob(I)alamin adenosyltransferase: AB431_22185; cob(I)alamin adenosyltransferase: AB431_11270.
Uroporphyrinogen I => Coproporphyrinogen I. Uroporphyrinogen I <=> Coproporphyrinogen I + 4 CO2 (R04972, EC 4.1.1.37). Catalysed by uroporphyrinogen decarboxylase: AB431_12010.
Protoporphyrin => Magnesium protoporphyrin. ATP + Protoporphyrin + Magnesium cation + H2O <=> ADP + Orthophosphate + Magnesium protoporphyrin + 2 H+ (R03877, EC 6.6.1.1). Catalysed by magnesium chelatase subunit I: AB431_24035.
Fe2+ => Fe3+. Oxygen + 4 Fe2+ + 4 H+ <=> 4 Fe3+ + 2 H2O (R00078, EC 1.16.3.1). Catalysed by bacterioferritin: AB431_16715, AB431_27615; multicopper oxidase: AB431_09385.
Biliverdin => Bilirubin. Bilirubin + Oxidised coenzyme F420-(gamma-Glu)n <=> Biliverdin + Reduced coenzyme F420-(gamma-Glu)n (R12481, EC 1.3.98.-). Catalysed by F420H(2)-dependent biliverdin reductase: AB431_14710.
Heme => Heme O. Heme + H2O + trans,trans-Farnesyl diphosphate <=> Heme O + Diphosphate (R07411, EC 2.5.1.141). Catalysed by heme o synthase: AB431_13465.
Heme O => Heme A. Heme O + H2O + 2 Acceptor <=> Heme A + 2 Reduced acceptor (R07412, EC 1.17.99.9). Catalysed by heme a synthase: AB431_13480.
Heme => Biliverdin-IX-delta + Fe2+. Heme + 3 Reduced acceptor + 3 Oxygen <=> Biliverdin-IX-delta + CO + Fe2+ + 3 Acceptor + 3 H2O (R11816, EC 1.14.99.58). Catalysed by heme oxygenase (biliverdin-IX-beta and delta-forming): AB431_00900.
Heme => Biliverdin-IX-beta + Fe2+. Heme + 3 Reduced acceptor + 3 Oxygen <=> Biliverdin-IX-beta + CO + Fe2+ + 3 Acceptor + 3 H2O (R11817, EC 1.14.99.58). Catalysed by heme oxygenase (biliverdin-IX-beta and delta-forming): AB431_00900.
Cob(I)alamin => Cobamide coenzyme. ATP + Cob(I)alamin <=> Triphosphate + Cobamide coenzyme (R01492, EC 2.5.1.17). Catalysed by cob(I)alamin adenosyltransferase: AB431_22185; cob(I)alamin adenosyltransferase: AB431_11270.
Cobinamide => Adenosyl cobinamide. ATP + Cobinamide <=> Triphosphate + Adenosyl cobinamide (R07268, EC 2.5.1.17). Catalysed by cob(I)alamin adenosyltransferase: AB431_22185; cob(I)alamin adenosyltransferase: AB431_11270.

Name of this pathway: Porphyrin metabolism - Mycobacterium sp. EPa45
KEGG pathway mye00860
Class: Metabolism > Metabolism of cofactors and vitamins

[Modules complete in this genome]
Cobalamin biosynthesis, cobyrinate a,c-diamide => cobalamin (M00122)
Siroheme biosynthesis, glutamyl-tRNA => siroheme (M00846)
Heme biosynthesis, bacteria, glutamyl-tRNA => coproporphyrin III => heme (M00926)
